A KEGG organism pathway
Organism: Kitasatospora aureofaciens (Prokaryotes > Bacteria > Actinomycetota > Kitasatospora) (part 9 of 9)
Projected from a reference pathway through KEGG orthologs, so not all of it need apply to this organism.

## Further reactions
* 5-Methylcytosine <=> Thymine. 5-Methylcytosine + H2O <=> Thymine + Ammonia (R01411, EC 3.5.4.1). Catalysed by cytosine/creatinine deaminase: B6264_14040.
* Cob(I)alamin <=> Cobamide coenzyme. ATP + Cob(I)alamin <=> Triphosphate + Cobamide coenzyme (R01492, EC 2.5.1.17). Catalysed by cob(I)alamin adenosyltransferase: B6264_06950; cob(I)alamin adenosyltransferase: B6264_04055.
* Deoxycytidine <=> dCMP. dCMP + H2O <=> Deoxycytidine + Orthophosphate (R01664, EC 3.1.3.5). Catalysed by 5'-nucleotidase: B6264_09895; 5'-nucleotidase: B6264_16160.
* Pyridoxal <=> Pyridoxine. Pyridoxine + NADP+ <=> Pyridoxal + NADPH + H+ (R01708, EC 1.1.1.65). Catalysed by pyridoxine 4-dehydrogenase: B6264_24600.
* Pyridoxal <=> Pyridoxamine. Pyridoxamine + H2O + Oxygen <=> Pyridoxal + Ammonia + Hydrogen peroxide (R01710, EC 1.4.3.5). Catalysed by pyridoxamine 5'-phosphate oxidase: B6264_12150.
* Pyridoxal <=> Pyridoxine. Pyridoxine + Oxygen <=> Pyridoxal + Hydrogen peroxide (R01711, EC 1.4.3.5). Catalysed by pyridoxamine 5'-phosphate oxidase: B6264_12150.
* (R)-S-Lactoylglutathione <=> (R)-Lactate. (R)-S-Lactoylglutathione + H2O <=> Glutathione + (R)-Lactate (R01736, EC 3.1.2.6). Catalysed by hydroxyacylglutathione hydrolase: B6264_02035, B6264_21720.
* O-Acetyl-L-homoserine <=> L-Homoserine. Acetyl-CoA + L-Homoserine <=> CoA + O-Acetyl-L-homoserine (R01776, EC 2.3.1.31). Catalysed by homoserine O-acetyltransferase/O-succinyltransferase: B6264_26730.
* O-Acetyl-L-homoserine <=> L-Homocysteine. O-Acetyl-L-homoserine + Thiosulfate + Thioredoxin + H+ <=> L-Homocysteine + Sulfite + Thioredoxin disulfide + Acetate (R02026). Catalysed by cystathionine gamma-synthase: B6264_08355.
* Imidazole-4-acetaldehyde <=> Imidazole-4-acetate. Imidazole-4-acetaldehyde + NAD+ + H2O <=> Imidazole-4-acetate + NADH + H+ (R04065, EC 1.2.1.3). Catalysed by aldehyde dehydrogenase (NAD+): B6264_05070, B6264_15020, B6264_19545.
* N-Methylhistamine <=> Methylimidazole acetaldehyde. N-Methylhistamine + H2O + Oxygen <=> Methylimidazole acetaldehyde + Ammonia + Hydrogen peroxide (R04674, EC 1.4.3.4). Catalysed by monoamine oxidase: B6264_26885, B6264_28585.
* Mannitol <=> D-Mannitol 1-phosphate. D-Mannitol 1-phosphate + H2O <=> Mannitol + Orthophosphate (R02167, EC 3.1.3.22). Catalysed by mannitol-1-/sugar-/sorbitol-6-phosphatase: B6264_08065.
* Nicotinamide-beta-riboside <=> Nicotinamide. Nicotinamide-beta-riboside + Orthophosphate <=> Nicotinamide + alpha-D-Ribose 1-phosphate (R02294, EC 2.4.2.1). Catalysed by purine-nucleoside phosphorylase: B6264_15040.
* Nicotinamide-beta-riboside <=> Nicotinamide D-ribonucleotide. Nicotinamide D-ribonucleotide + H2O <=> Nicotinamide-beta-riboside + Orthophosphate (R02323, EC 3.1.3.5). Catalysed by 5'-nucleotidase: B6264_09895; 5'-nucleotidase: B6264_16160.
* Nicotinamide D-ribonucleotide <=> NAD+. NAD+ + H2O <=> AMP + Nicotinamide D-ribonucleotide (R00103, EC 3.6.1.22). Catalysed by NAD+ diphosphatase: B6264_07655.
* Nicotinamide D-ribonucleotide <=> NAD+. ATP + Nicotinamide D-ribonucleotide <=> Diphosphate + NAD+ (R00137, EC 2.7.7.18). Catalysed by nicotinate-nucleotide adenylyltransferase: B6264_17260.
* Nicotinamide D-ribonucleotide <=> Nicotinate D-ribonucleotide. Nicotinamide D-ribonucleotide + H2O <=> Nicotinate D-ribonucleotide + Ammonia (R02322, EC 3.5.1.42). Catalysed by nicotinamide-nucleotide amidase: B6264_05835.
* Deoxycytidine <=> Deoxyuridine. Deoxycytidine + H2O <=> Deoxyuridine + Ammonia (R02485, EC 3.5.4.5). Catalysed by cytidine deaminase: B6264_14925.
* Deoxyuridine <=> dUMP. ATP + Deoxyuridine <=> ADP + dUMP (R02099, EC 2.7.1.21). Catalysed by thymidine kinase: B6264_05410.
* Deoxyuridine <=> dUMP. dUMP + H2O <=> Deoxyuridine + Orthophosphate (R02102, EC 3.1.3.5). Catalysed by 5'-nucleotidase: B6264_09895; 5'-nucleotidase: B6264_16160.
* Deoxyuridine <=> Uracil. Deoxyuridine + Orthophosphate <=> Uracil + 2-Deoxy-D-ribose 1-phosphate (R02484, EC 2.4.2.4, 2.4.2.1). Catalysed by thymidine phosphorylase: B6264_14930; purine-nucleoside phosphorylase: B6264_15040.
* (R)-S-Lactoylglutathione <=> Methylglyoxal. (R)-S-Lactoylglutathione <=> Glutathione + Methylglyoxal (R02530, EC 4.4.1.5). Catalysed by lactoylglutathione lyase: B6264_11265.
* beta-D-Fructose 6-phosphate <=> alpha-D-Glucose 6-phosphate. alpha-D-Glucose 6-phosphate <=> beta-D-Fructose 6-phosphate (R02740, EC 5.3.1.9). Catalysed by glucose-6-phosphate isomerase: B6264_16395.
* 2-Deoxy-D-ribose 5-phosphate <=> D-Glyceraldehyde 3-phosphate. 2-Deoxy-D-ribose 5-phosphate <=> D-Glyceraldehyde 3-phosphate + Acetaldehyde (R01066, EC 4.1.2.4). Catalysed by deoxyribose-phosphate aldolase: B6264_15025.
* 2-Deoxy-D-ribose 5-phosphate <=> Deoxyribose. 2-Deoxy-D-ribose 5-phosphate + ADP <=> Deoxyribose + ATP (R02750, EC 2.7.1.15). Catalysed by ribokinase: B6264_00220.
* 3-Oxoacyl-[acyl-carrier protein] <=> (3R)-3-Hydroxyacyl-[acyl-carrier protein]. (3R)-3-Hydroxyacyl-[acyl-carrier protein] + NADP+ <=> 3-Oxoacyl-[acyl-carrier protein] + NADPH + H+ (R02767, EC 1.1.1.100). Catalysed by 3-oxoacyl-[acyl-carrier protein] reductase: B6264_00505, B6264_00820, B6264_03785, B6264_03860, B6264_10200, B6264_10675, B6264_21380, B6264_27960.
* UDP-N-acetylmuramoyl-L-alanine <=> UDP-N-acetylmuramoyl-L-alanyl-D-glutamate. ATP + UDP-N-acetylmuramoyl-L-alanine + D-Glutamate <=> ADP + Orthophosphate + UDP-N-acetylmuramoyl-L-alanyl-D-glutamate (R02783, EC 6.3.2.9). Catalysed by UDP-N-acetylmuramoylalanine--D-glutamate ligase: B6264_19210.
* UDP-N-acetylmuramoyl-L-alanyl-gamma-D-glutamyl-L-lysine <=> UDPMurNAc(oyl-L-Ala-D-gamma-Glu-L-Lys-D-Ala-D-Ala). ATP + UDP-N-acetylmuramoyl-L-alanyl-gamma-D-glutamyl-L-lysine + D-Alanyl-D-alanine <=> ADP + Orthophosphate + UDPMurNAc(oyl-L-Ala-D-gamma-Glu-L-Lys-D-Ala-D-Ala) (R04573, EC 6.3.2.10). Catalysed by UDP-N-acetylmuramoyl-tripeptide--D-alanyl-D-alanine ligase: B6264_19200, B6264_27750.
* UDPMurNAc(oyl-L-Ala-D-gamma-Glu-L-Lys-D-Ala-D-Ala) <=> MurAc(oyl-L-Ala-D-gamma-Glu-L-Lys-D-Ala-D-Ala)-diphospho-undecaprenol. UDPMurNAc(oyl-L-Ala-D-gamma-Glu-L-Lys-D-Ala-D-Ala) + di-trans,poly-cis-Undecaprenyl phosphate <=> UMP + MurAc(oyl-L-Ala-D-gamma-Glu-L-Lys-D-Ala-D-Ala)-diphospho-undecaprenol (R05629, EC 2.7.8.13). Catalysed by phospho-N-acetylmuramoyl-pentapeptide-transferase: B6264_19205.
* MurAc(oyl-L-Ala-D-gamma-Glu-L-Lys-D-Ala-D-Ala)-diphospho-undecaprenol <=> Undecaprenyl-diphospho-N-acetylmuramoyl-(N-acetylglucosamine)-L-alanyl-gamma-D-glutamyl-L-lysyl-D-alanyl-D-alanine. MurAc(oyl-L-Ala-D-gamma-Glu-L-Lys-D-Ala-D-Ala)-diphospho-undecaprenol + UDP-N-acetyl-alpha-D-glucosamine <=> Undecaprenyl-diphospho-N-acetylmuramoyl-(N-acetylglucosamine)-L-alanyl-gamma-D-glutamyl-L-lysyl-D-alanyl-D-alanine + UDP (R05662, EC 2.4.1.227). Catalysed by UDP-N-acetylglucosamine--N-acetylmuramyl-(pentapeptide) pyrophosphoryl-undecaprenol N-acetylglucosamine transferase: B6264_19220, B6264_26820.
* Undecaprenyl-diphospho-N-acetylmuramoyl-(N-acetylglucosamine)-L-alanyl-gamma-D-glutamyl-L-lysyl-D-alanyl-D-alanine <=> Undecaprenyl-diphospho-N-acetylmuramoyl-(N-acetylglucosamine)-L-alanyl-D-isoglutaminyl-L-lysyl-D-alanyl-D-alanine. ATP + Undecaprenyl-diphospho-N-acetylmuramoyl-(N-acetylglucosamine)-L-alanyl-gamma-D-glutamyl-L-lysyl-D-alanyl-D-alanine + Ammonia <=> ADP + Orthophosphate + Undecaprenyl-diphospho-N-acetylmuramoyl-(N-acetylglucosamine)-L-alanyl-D-isoglutaminyl-L-lysyl-D-alanyl-D-alanine (R05030, EC 6.3.5.13). Catalysed by lipid II isoglutaminyl synthase (glutamine-hydrolysing): B6264_28000; lipid II isoglutaminyl synthase (glutamine-hydrolysing): B6264_28005.
* XTP <=> Xanthosine 5'-phosphate. XTP + H2O <=> Xanthosine 5'-phosphate + Diphosphate (R02720, EC 3.6.1.66). Catalysed by XTP/dITP diphosphohydrolase: B6264_15940.
* 5-Hydroxyindoleacetaldehyde <=> Serotonin. Serotonin + H2O + Oxygen <=> 5-Hydroxyindoleacetaldehyde + Ammonia + Hydrogen peroxide (R02908, EC 1.4.3.4). Catalysed by monoamine oxidase: B6264_26885, B6264_28585.
* Pantetheine <=> Pantetheine 4'-phosphate. ATP + Pantetheine <=> ADP + Pantetheine 4'-phosphate (R02971, EC 2.7.1.33). Catalysed by type I pantothenate kinase: B6264_14520; type III pantothenate kinase: B6264_13465.
* UDP-N-acetylmuramoyl-L-alanine <=> UDP-N-acetylmuramate. ATP + UDP-N-acetylmuramate + L-Alanine <=> ADP + Orthophosphate + UDP-N-acetylmuramoyl-L-alanine (R03193, EC 6.3.2.8). Catalysed by UDP-N-acetylmuramate--alanine ligase: B6264_04610.
* O-Acetyl-L-homoserine <=> L-Cystathionine. O-Acetyl-L-homoserine + L-Cysteine <=> L-Cystathionine + Acetate (R03217, EC 2.5.1.48). Catalysed by cystathionine gamma-synthase: B6264_08355.
* 4-Trimethylammoniobutanal <=> 4-Trimethylammoniobutanoate. 4-Trimethylammoniobutanal + NAD+ + H2O <=> 4-Trimethylammoniobutanoate + NADH + H+ (R03283, EC 1.2.1.3). Catalysed by aldehyde dehydrogenase (NAD+): B6264_05070, B6264_15020, B6264_19545.
* 4-Trimethylammoniobutanoate <=> Carnitine. 4-Trimethylammoniobutanoate + 2-Oxoglutarate + Oxygen <=> Carnitine + Succinate + CO2 (R02397, EC 1.14.11.1). Catalysed by gamma-butyrobetaine dioxygenase: B6264_04180.
* 2-Carboxy-2,5-dihydro-5-oxofuran-2-acetate <=> 2-Oxo-2,3-dihydrofuran-5-acetate. 2-Carboxy-2,5-dihydro-5-oxofuran-2-acetate <=> 2-Oxo-2,3-dihydrofuran-5-acetate + CO2 (R03470, EC 4.1.1.44). Catalysed by 4-carboxymuconolactone decarboxylase: B6264_01180.
* 2',3'-Cyclic AMP <=> 3'-AMP. 2',3'-Cyclic AMP + H2O <=> 3'-AMP (R03537, EC 3.1.4.16). Catalysed by 2',3'-cyclic-nucleotide 2'-phosphodiesterase / 3'-nucleotidase: B6264_19565.
* 3'-AMP <=> Adenosine. 3'-AMP + H2O <=> Adenosine + Orthophosphate (R01562, EC 3.1.3.6). Catalysed by 2',3'-cyclic-nucleotide 2'-phosphodiesterase / 3'-nucleotidase: B6264_19565.
* 2',3'-Cyclic UMP <=> 3'-UMP. 2',3'-Cyclic UMP + H2O <=> 3'-UMP (R03538, EC 3.1.4.16). Catalysed by 2',3'-cyclic-nucleotide 2'-phosphodiesterase / 3'-nucleotidase: B6264_19565.
* 3'-UMP <=> Uridine. 3'-UMP + H2O <=> Uridine + Orthophosphate (R01877, EC 3.1.3.6). Catalysed by 2',3'-cyclic-nucleotide 2'-phosphodiesterase / 3'-nucleotidase: B6264_19565.
* Carbamate <=> Carbamoyl phosphate. ATP + Carbamate <=> ADP + Carbamoyl phosphate (R01395, EC 6.3.5.5). Catalysed by carbamoyl-phosphate synthase large subunit: carB; carbamoyl-phosphate synthase small subunit: B6264_21905.
* D-Allose 6-phosphate <=> D-Allulose 6-phosphate (R09030, EC 5.3.1.6). Catalysed by ribose 5-phosphate isomerase B: B6264_17065.
* L-Selenocysteine <=> L-Alanine + Hydrogen selenide. L-Selenocysteine + Reduced acceptor <=> Hydrogen selenide + L-Alanine + Acceptor (R03599, EC 4.4.1.16). Catalysed by cysteine desulfurase / selenocysteine lyase: B6264_04390, B6264_06515, B6264_29555.
* 5,6-Dihydroxyindole <=> Indole-5,6-quinone. 2 5,6-Dihydroxyindole + Oxygen <=> 2 Indole-5,6-quinone + 2 H2O (R04884, EC 1.14.18.1). Catalysed by tyrosinase: B6264_26070, B6264_26805.
* Aminoacetone <=> Methylglyoxal. Aminoacetone + H2O + Oxygen <=> Methylglyoxal + Ammonia + Hydrogen peroxide (R02529, EC 1.4.3.4). Catalysed by monoamine oxidase: B6264_26885, B6264_28585.
* Phylloquinone <=> Phylloquinol. Phylloquinone + NADH + H+ <=> Phylloquinol + NAD+ (R03816, EC 1.6.5.2). Catalysed by NAD(P)H dehydrogenase (quinone): B6264_05015, B6264_08615; NAD(P)H dehydrogenase (quinone): B6264_08895, B6264_26025, B6264_30540.
* Glutaminyl-tRNA <=> L-Glutamyl-tRNA(Gln). Glutaminyl-tRNA + L-Glutamate + Orthophosphate + ADP <=> L-Glutamyl-tRNA(Gln) + L-Glutamine + ATP + H2O (R03905, EC 6.3.5.7). Catalysed by aspartyl-tRNA(Asn)/glutamyl-tRNA(Gln) amidotransferase subunit A: B6264_06475, B6264_25420; aspartyl-tRNA(Asn)/glutamyl-tRNA(Gln) amidotransferase subunit B: B6264_06465; aspartyl-tRNA(Asn)/glutamyl-tRNA(Gln) amidotransferase subunit C: B6264_06480.
* 2',3'-Cyclic CMP <=> 3'-CMP. 2',3'-Cyclic CMP + H2O <=> 3'-CMP (R03929, EC 3.1.4.16). Catalysed by 2',3'-cyclic-nucleotide 2'-phosphodiesterase / 3'-nucleotidase: B6264_19565.
* 3'-CMP <=> Cytidine. 3'-CMP + H2O <=> Cytidine + Orthophosphate (R02370, EC 3.1.3.6). Catalysed by 2',3'-cyclic-nucleotide 2'-phosphodiesterase / 3'-nucleotidase: B6264_19565.
* 3-Hydroxyisovaleryl-CoA <=> 3-Methylcrotonyl-CoA. 3-Hydroxyisovaleryl-CoA <=> 3-Methylcrotonyl-CoA + H2O (R04137, EC 4.2.1.17). Catalysed by enoyl-CoA hydratase: B6264_01875; 3-hydroxyacyl-CoA dehydrogenase / enoyl-CoA hydratase / 3-hydroxybutyryl-CoA epimerase: B6264_20545.
* Globoside <=> alpha-D-Galactosyl-(1->4)-beta-D-galactosyl-(1->4)-beta-D-glucosyl-(1<->1)-ceramide. alpha-D-Galactosyl-(1->4)-beta-D-galactosyl-(1->4)-beta-D-glucosyl-(1<->1)-ceramide + N-Acetyl-D-galactosamine <=> Globoside + H2O (R04184, EC 3.2.1.52). Catalysed by hexosaminidase: B6264_15675.
* alpha-D-Galactosyl-(1->4)-beta-D-galactosyl-(1->4)-beta-D-glucosyl-(1<->1)-ceramide <=> Lactosylceramide. alpha-D-Galactosyl-(1->4)-beta-D-galactosyl-(1->4)-beta-D-glucosyl-(1<->1)-ceramide + H2O <=> D-Galactose + Lactosylceramide (R03618, EC 3.2.1.22). Catalysed by alpha-galactosidase: B6264_22885, B6264_24945, B6264_26150.
* (2S,3S)-3-Hydroxy-2-methylbutanoyl-CoA <=> 2-Methylacetoacetyl-CoA. (2S,3S)-3-Hydroxy-2-methylbutanoyl-CoA + NAD+ <=> 2-Methylacetoacetyl-CoA + NADH + H+ (R04203, EC 1.1.1.35). Catalysed by 3-hydroxyacyl-CoA dehydrogenase / enoyl-CoA hydratase / 3-hydroxybutyryl-CoA epimerase: B6264_20545.
* (2S,3S)-3-Hydroxy-2-methylbutanoyl-CoA <=> 2-Methylbut-2-enoyl-CoA. (2S,3S)-3-Hydroxy-2-methylbutanoyl-CoA <=> 2-Methylbut-2-enoyl-CoA + H2O (R04204, EC 4.2.1.17). Catalysed by enoyl-CoA hydratase: B6264_01875; 3-hydroxyacyl-CoA dehydrogenase / enoyl-CoA hydratase / 3-hydroxybutyryl-CoA epimerase: B6264_20545.
* 2-Methylbut-2-enoyl-CoA <=> (S)-2-Methylbutanoyl-CoA. (S)-2-Methylbutanoyl-CoA + Acceptor <=> 2-Methylbut-2-enoyl-CoA + Reduced acceptor (R03172, EC 1.3.8.5, 1.3.8.7). Catalysed by acyl-CoA dehydrogenase: B6264_01835; short-chain 2-methylacyl-CoA dehydrogenase: B6264_16500.
* O-1-Alk-1-enyl-2-acyl-sn-glycero-3-phosphoethanolamine <=> 1-Alkenyl-2-acylglycerol. O-1-Alk-1-enyl-2-acyl-sn-glycero-3-phosphoethanolamine + H2O <=> 1-Alkenyl-2-acylglycerol + Ethanolamine phosphate (R07381, EC 3.1.4.3). Catalysed by phospholipase C: B6264_16340, B6264_22815, B6264_29215, B6264_29550.
* N-Acetyl-D-galactosaminyl-(N-acetylneuraminyl)-D-galactosyl-D-glucosylceramide <=> GM3. N-Acetyl-D-galactosaminyl-(N-acetylneuraminyl)-D-galactosyl-D-glucosylceramide + H2O <=> GM3 + N-Acetyl-D-galactosamine (R04586, EC 3.2.1.52). Catalysed by hexosaminidase: B6264_15675.
* 3-(3-Hydroxyphenyl)propanoic acid <=> 3-(2,3-Dihydroxyphenyl)propanoate. 3-(3-Hydroxyphenyl)propanoic acid + Oxygen + NADH + H+ <=> 3-(2,3-Dihydroxyphenyl)propanoate + H2O + NAD+ (R06786, EC 1.14.13.127). Catalysed by 3-(3-hydroxy-phenyl)propionate hydroxylase: B6264_05790.
* Phenylpropanoate <=> cis-3-(Carboxy-ethyl)-3,5-cyclo-hexadiene-1,2-diol. Phenylpropanoate + Oxygen + NADH + H+ <=> cis-3-(Carboxy-ethyl)-3,5-cyclo-hexadiene-1,2-diol + NAD+ (R06782, EC 1.14.12.19). Catalysed by 3-phenylpropionate/trans-cinnamate dioxygenase ferredoxin reductase component: B6264_19105, B6264_23955, B6264_24055, B6264_28300; 3-phenylpropionate/trans-cinnamate dioxygenase ferredoxin component: B6264_04400.
* 5-Hydroxyindoleacetaldehyde <=> 5-Hydroxyindoleacetate. 5-Hydroxyindoleacetaldehyde + NAD+ + H2O <=> 5-Hydroxyindoleacetate + H+ + NADH (R04903, EC 1.2.1.3). Catalysed by aldehyde dehydrogenase (NAD+): B6264_05070, B6264_15020, B6264_19545.
* 5-Hydroxykynurenamine <=> 4,6-Dihydroxyquinoline. 5-Hydroxykynurenamine + H2O + Oxygen <=> 4,6-Dihydroxyquinoline + Ammonia + Hydrogen peroxide + H2O (R04908, EC 1.4.3.4). Catalysed by monoamine oxidase: B6264_26885, B6264_28585.
* 5-Hydroxykynurenamine <=> 5-Hydroxykynurenine. 5-Hydroxykynurenamine + CO2 <=> 5-Hydroxykynurenine (R04909, EC 4.1.1.28). Catalysed by aromatic-L-amino-acid/L-tryptophan decarboxylase: B6264_18860, B6264_28035.
* L-Selenocysteine <=> L-Selenocystathionine. O-Phosphorylhomoserine + L-Selenocysteine <=> L-Selenocystathionine + Orthophosphate (R04944, EC 2.5.1.48). Catalysed by cystathionine gamma-synthase: B6264_08355.
* L-Selenocystathionine <=> Selenohomocysteine. L-Selenocystathionine + H2O <=> Selenohomocysteine + Ammonia + Pyruvate (R04941, EC 4.4.1.13). Catalysed by cysteine-S-conjugate beta-lyase: B6264_00770.
* Selenohomocysteine <=> L-Selenomethionine. Selenohomocysteine + 5-Methyltetrahydropteroyltri-L-glutamate <=> L-Selenomethionine + Tetrahydropteroyltri-L-glutamate (R09365, EC 2.1.1.13). Catalysed by 5-methyltetrahydrofolate--homocysteine methyltransferase: B6264_21000.
* L-Selenomethionine <=> Selenomethionyl-tRNA(Met). ATP + L-Selenomethionine + tRNA(Met) <=> AMP + Diphosphate + Selenomethionyl-tRNA(Met) (R04773, EC 6.1.1.10). Catalysed by methionyl-tRNA synthetase: B6264_08675, B6264_10605.
* L-Selenocysteine <=> L-Selenocystathionine. O-Succinyl-L-homoserine + L-Selenocysteine <=> L-Selenocystathionine + Succinate (R04946, EC 2.5.1.48). Catalysed by cystathionine gamma-synthase: B6264_08355.
* GA2 <=> Lactosylceramide. GA2 + H2O <=> Lactosylceramide + N-Acetyl-D-galactosamine (R03492, EC 3.2.1.52). Catalysed by hexosaminidase: B6264_15675.
* 2',3'-Cyclic GMP <=> Guanosine 3'-phosphate. 2',3'-Cyclic GMP + H2O <=> Guanosine 3'-phosphate (R05135, EC 3.1.4.16). Catalysed by 2',3'-cyclic-nucleotide 2'-phosphodiesterase / 3'-nucleotidase: B6264_19565.
* Guanosine 3'-phosphate <=> Guanosine. Guanosine 3'-phosphate + H2O <=> Guanosine + Orthophosphate (R02148, EC 3.1.3.6). Catalysed by 2',3'-cyclic-nucleotide 2'-phosphodiesterase / 3'-nucleotidase: B6264_19565.
* trans-3-Chloroacrylic acid <=> trans-3-Chloroallyl aldehyde. trans-3-Chloroallyl aldehyde + H2O <=> trans-3-Chloroacrylic acid + 2 H+ (R05237, EC 1.2.1.3). Catalysed by aldehyde dehydrogenase (NAD+): B6264_05070, B6264_15020, B6264_19545.
* trans-3-Chloroallyl aldehyde <=> trans-3-Chloro-2-propene-1-ol. trans-3-Chloro-2-propene-1-ol + NAD+ <=> trans-3-Chloroallyl aldehyde + NADH + H+ (R05233, EC 1.1.1.1). Catalysed by S-(hydroxymethyl)glutathione dehydrogenase / alcohol dehydrogenase: B6264_18325.
* cis-3-Chloroacrylic acid <=> cis-3-Chloroallyl aldehyde. cis-3-Chloroallyl aldehyde + H2O <=> cis-3-Chloroacrylic acid + 2 H+ (R05238, EC 1.2.1.3). Catalysed by aldehyde dehydrogenase (NAD+): B6264_05070, B6264_15020, B6264_19545.
* cis-3-Chloroallyl aldehyde <=> cis-3-Chloro-2-propene-1-ol. cis-3-Chloro-2-propene-1-ol + NAD+ <=> cis-3-Chloroallyl aldehyde + NADH + H+ (R05234, EC 1.1.1.1). Catalysed by S-(hydroxymethyl)glutathione dehydrogenase / alcohol dehydrogenase: B6264_18325.
* Chloroacetic acid <=> Chloroacetaldehyde. Chloroacetaldehyde + NAD+ + H2O <=> Chloroacetic acid + NADH + H+ (R05286, EC 1.2.1.3). Catalysed by aldehyde dehydrogenase (NAD+): B6264_05070, B6264_15020, B6264_19545.
* Chloroacetic acid <=> Glycolate. Chloroacetic acid + H2O <=> Glycolate + Hydrochloric acid (R05287, EC 3.8.1.3). Catalysed by haloacetate dehalogenase: B6264_28185.
* cis-2-Chloro-4-carboxymethylenebut-2-en-1,4-olide <=> 2-Chloromaleylacetate. cis-2-Chloro-4-carboxymethylenebut-2-en-1,4-olide + H2O <=> 2-Chloromaleylacetate (R05511, EC 3.1.1.45). Catalysed by carboxymethylenebutenolidase: B6264_01410, B6264_27355.
* Cobalt-precorrin 3 <=> Cobalt-precorrin 4. Cobalt-precorrin 3 + S-Adenosyl-L-methionine <=> Cobalt-precorrin 4 + S-Adenosyl-L-homocysteine (R05809, EC 2.1.1.131). Catalysed by precorrin-2 C20-methyltransferase / precorrin-3B C17-methyltransferase: B6264_00700; cobalt-precorrin 5A hydrolase / cobalt-factor III methyltransferase / precorrin-3B C17-methyltransferase: B6264_04120.
* L-Allothreonine <=> Glycine. L-Allothreonine <=> Glycine + Acetaldehyde (R06171, EC 4.1.2.48). Catalysed by threonine aldolase: B6264_00280, B6264_22965.
* 4-Fluoromuconolactone <=> 2-Maleylacetate. 4-Fluoromuconolactone + H2O <=> 2-Maleylacetate + Hydrofluoric acid (R08121, EC 3.1.1.45). Catalysed by carboxymethylenebutenolidase: B6264_01410, B6264_27355.
* 7,9,12-Decaketide intermediate 4 <=> 7,9,12-Decaketide intermediate 5. 7,9,12-Decaketide intermediate 4 + NADPH + H+ <=> 7,9,12-Decaketide intermediate 5 + NADP+ (R09264, EC 1.1.1.-). Catalysed by ketoreductase: B6264_18570.
* 7,9,12-Decaketide intermediate 6 <=> 12-Deoxyaklanonic acid (R09326). Catalysed by cyclase: B6264_18585.
* Linamarin <=> Acetone cyanohydrin. Linamarin + H2O <=> Acetone cyanohydrin + beta-D-Glucose (R10040, EC 3.2.1.21). Catalysed by beta-glucosidase: B6264_18255.
* (S)-2-Aminobutanoate <=> 2-Oxobutanoate. (S)-2-Aminobutanoate + 2-Oxoglutarate <=> 2-Oxobutanoate + L-Glutamate (R10991, EC 2.6.1.42). Catalysed by branched-chain amino acid aminotransferase: B6264_06405, B6264_21550.
* (S)-2-Aminobutanoate <=> gamma-L-Glutamyl-L-2-aminobutyrate. ATP + L-Glutamate + (S)-2-Aminobutanoate <=> ADP + Orthophosphate + gamma-L-Glutamyl-L-2-aminobutyrate (R10993, EC 6.3.2.2). Catalysed by glutamate---cysteine ligase: B6264_00775, B6264_28580.
* Bilirubin <=> Biliverdin. Bilirubin + Oxidised coenzyme F420-(gamma-Glu)n <=> Biliverdin + Reduced coenzyme F420-(gamma-Glu)n (R12481, EC 1.3.98.-). Catalysed by F420H(2)-dependent biliverdin reductase: B6264_28425.
* Daidzin <=> Daidzein. Daidzin + H2O <=> Daidzein + beta-D-Glucose (R13051, EC 3.2.1.21). Catalysed by beta-glucosidase: B6264_18255.
* Acyl-[acyl-carrier protein] + Malonyl-[acyl-carrier protein] <=> 3-Oxoacyl-[acyl-carrier protein] + CO2 + Acyl-carrier protein (R02768, EC 2.3.1.179). Catalysed by 3-oxoacyl-[acyl-carrier-protein] synthase II: B6264_10665, B6264_10670, B6264_17785, B6264_25605.

## Other genes on the map
* B6264_08565: acyl-CoA desaturase [K00507; EC 1.14.19.1]
* B6264_06995: ATP synthase F0 subunit A [K02108]
* B6264_06985: F0F1 ATP synthase subunit B [K02109]
* B6264_10390: hypothetical protein [K02109]
* B6264_18160: hypothetical protein [K02109]
* B6264_06990: ATP synthase F0 subunit C [K02110]
* B6264_06975: ATP synthase subunit alpha [K02111; EC 7.1.2.2, 7.2.2.1]
* B6264_06965: ATP synthase subunit beta [K02112; EC 7.1.2.2, 7.2.2.1]
* B6264_06980: F0F1 ATP synthase subunit delta [K02113]
* B6264_06960: ATP synthase F1 subunit epsilon [K02114]
* B6264_06970: F0F1 ATP synthase subunit gamma [K02115]
* B6264_18900: cytochrome ubiquinol oxidase subunit I [K02274; EC 7.1.1.9]
* B6264_23795: cytochrome c oxidase subunit I [K02274; EC 7.1.1.9]
* B6264_18895: cytochrome c oxidase subunit II [K02275; EC 7.1.1.9]
* B6264_18935: cytochrome B [K02276; EC 7.1.1.9]
* B6264_28750: glucosamine-6-phosphate deaminase [K02564; EC 3.5.99.6]
* B6264_19190: cell division protein [K03587; EC 3.4.16.4]
* B6264_08430: NADH dehydrogenase FAD-containing subunit [K03885; EC 1.6.5.9]
* B6264_10030: NADH dehydrogenase FAD-containing subunit [K03885; EC 1.6.5.9]
* B6264_27380: NADH-quinone oxidoreductase subunit E [K03885; EC 1.6.5.9]
* B6264_29755: oxidoreductase [K03885; EC 1.6.5.9]
* B6264_18930: cystathionine beta-lyase [K03889; EC 7.1.1.8]
* B6264_18925: ubiquinol-cytochrome C reductase [K03890; EC 7.1.1.8]
* B6264_18920: ubiquinol-cytochrome c reductase cytochrome b subunit [K03891; EC 7.1.1.8]
* B6264_20785: ubiquinol-cytochrome c reductase cytochrome b subunit [K03891; EC 7.1.1.8]
* B6264_08710: penicillin-binding protein [K05364]
* B6264_11350: penicillin-binding protein [K05364]
* B6264_17180: penicillin-binding protein 2 [K05515; EC 3.4.16.4]
* B6264_08845: hypothetical protein [K07258; EC 3.4.16.4]
* B6264_14840: D-alanyl-D-alanine carboxypeptidase [K07258; EC 3.4.16.4]
* B6264_23850: hypothetical protein [K07258; EC 3.4.16.4]
* B6264_09790: D-alanyl-D-alanine carboxypeptidase/D-alanyl-D-alanine-endopeptidase [K07259; EC 3.4.16.4, 3.4.21.-]
* B6264_10365: cytochrome P450 [K21164]
* B6264_18520: hypothetical protein [K21297; EC 1.5.1.36]
* B6264_04115: acid phosphatase [K21302; EC 3.1.3.64]
* B6264_28630: acid phosphatase [K21302; EC 3.1.3.64]
* B6264_18905: cytochrome C oxidase subunit IV [K27109; EC 7.1.1.9]

Name of this pathway: Metabolic pathways - Kitasatospora aureofaciens
KEGG pathway kau01100

## Modules complete in this genome
* Valine/isoleucine biosynthesis, pyruvate => valine / 2-oxobutanoate => isoleucine (M00019)
* Serine biosynthesis, glycerate-3P => serine (M00020)
* Cysteine biosynthesis, serine => cysteine (M00021)
* C10-C20 isoprenoid biosynthesis, bacteria (M00364)
* C10-C20 isoprenoid biosynthesis, archaea (M00365)
* Histidine biosynthesis, PRPP => histidine (M00026)
* Ornithine biosynthesis, glutamate => ornithine (M00028)
* Methionine degradation (M00035)
* De novo purine biosynthesis, PRPP + glutamine => IMP (M00048)
* Adenine ribonucleotide biosynthesis, IMP => ADP,ATP (M00049)
* Guanine ribonucleotide biosynthesis, IMP => GDP,GTP (M00050)
* Pyrimidine ribonucleotide biosynthesis, UMP => UDP/UTP,CDP/CTP (M00052)
* Deoxyribonucleotide biosynthesis, ADP/GDP/CDP/UDP => dATP/dGTP/dCTP/dUTP (M00053)
* beta-Oxidation, acyl-CoA synthesis (M00086)
* GABA biosynthesis, eukaryotes, putrescine => GABA (M00135)
* NADH:quinone oxidoreductase, prokaryotes (M00144)
* Succinate dehydrogenase, prokaryotes (M00149)
* Citrate cycle, first carbon oxidation, oxaloacetate => 2-oxoglutarate (M00010)
* Citrate cycle, second carbon oxidation, 2-oxoglutarate => oxaloacetate (M00011)
* Glycolysis, core module involving three-carbon compounds (M00002)
* Gluconeogenesis, oxaloacetate => fructose-6P (M00003)
* Pentose phosphate pathway (Pentose phosphate cycle) (M00004)
* PRPP biosynthesis, ribose-5P => PRPP (M00005)
* Pentose phosphate pathway, oxidative phase, glucose-6P => ribulose-5P (M00006)
* Glycolysis (Embden-Meyerhof pathway), glucose => pyruvate (M00001)
* NAD biosynthesis, aspartate => quinolinate => NAD (M00115)
* Pentose phosphate pathway, non-oxidative phase, fructose-6P => ribose-5P (M00007)
* Citrate cycle (TCA cycle, Krebs cycle) (M00009)
* Proline biosynthesis, glutamate => proline (M00015)
* Lysine biosynthesis, succinyl-DAP pathway, aspartate => lysine (M00016)
* Methionine biosynthesis, aspartate => homoserine => methionine (M00017)
* Threonine biosynthesis, aspartate => homoserine => threonine (M00018)
* Coenzyme A biosynthesis, pantothenate => CoA (M00120)
* Cobalamin biosynthesis, cobyrinate a,c-diamide => cobalamin (M00122)
* Biotin biosynthesis, pimeloyl-ACP/CoA => biotin (M00123)
* Clavaminate biosynthesis, arginine + glyceraldehyde-3P => clavaminate (M00674)
* C5 isoprenoid biosynthesis, non-mevalonate pathway (M00096)
* Lycopene biosynthesis, geranylgeranyl-PP => lycopene (M00097)
* Propanoyl-CoA metabolism, propanoyl-CoA => succinyl-CoA (M00741)
* Assimilatory sulfate reduction, sulfate => H2S (M00176)
* Type II polyketide backbone biosynthesis, acyl-CoA + malonyl-CoA => polyketide (M00778)
* Tetracycline/oxytetracycline biosynthesis, pretetramide => tetracycline/oxytetracycline (M00780)
* Cytochrome bc1 complex respiratory unit (M00151)
* Cytochrome c oxidase, prokaryotes (M00155)
* Glycine cleavage system (M00621)
* Galactose degradation, Leloir pathway, galactose => alpha-D-glucose-1P (M00632)
* UDP-Gal biosynthesis, Gal => UDP-Gal (M00554)
* Isoleucine biosynthesis, threonine => 2-oxobutanoate => isoleucine (M00570)
* F-type ATPase, prokaryotes and chloroplasts (M00157)
* Phosphate acetyltransferase-acetate kinase pathway, acetyl-CoA => acetate (M00579)
* Leucine biosynthesis, 2-oxoisovalerate => 2-oxoisocaproate (M00432)
* CAM (Crassulacean acid metabolism), dark (M00168)
* Pyruvate oxidation, pyruvate => acetyl-CoA (M00307)
* beta-Oxidation (M00087)
* Phosphatidylethanolamine (PE) biosynthesis, PA => PS => PE (M00093)
* Chlortetracycline biosynthesis, pretetramide => chlortetracycline (M00823)
* Arginine biosynthesis, ornithine => arginine (M00844)
* Siroheme biosynthesis, glutamyl-tRNA => siroheme (M00846)
* Lipoic acid biosynthesis, plants and bacteria, octanoyl-ACP => dihydrolipoyl-E2/H (M00881)
* Pyrimidine deoxyribonucleotide biosynthesis, UDP => dTTP (M00938)
* Proline degradation, proline => glutamate (M00970)
* Proline metabolism (M00972)
* Heme biosynthesis, bacteria, glutamyl-tRNA => coproporphyrin III => heme (M00926)
* UDP-GlcNAc biosynthesis, prokaryotes, Fru-6P => UDP-GlcNAc (M00909)
* Pyridoxal phosphate biosynthesis, R5P + glyceraldehyde-3P + glutamine => pyridoxal-P (M00916)
* Menaquinone biosynthesis, futalosine pathway (M00930)
* UDP-MurNAc biosynthesis, Fru-6P => UDP-MurNAc (M00995)
* Ornithine-ammonia cycle (M00978)
* GDP-D-Rha4N biosynthesis, Fru-6P => GDP-D-Rha4N (M01006)
* GDP-Man biosynthesis, Fru-6P => GDP-Man (M01000)

## Related pathways
* Glycolysis / Gluconeogenesis; Citrate cycle (TCA cycle); Pentose phosphate pathway; Pentose and glucuronate interconversions; Fructose and mannose metabolism; Galactose metabolism; Ascorbate and aldarate metabolism; Fatty acid biosynthesis; Fatty acid degradation; Ubiquinone and other terpenoid-quinone biosynthesis; Oxidative phosphorylation; Arginine biosynthesis; Purine metabolism; Pyrimidine metabolism; Alanine, aspartate and glutamate metabolism; Tetracycline biosynthesis; Glycine, serine and threonine metabolism; Monobactam biosynthesis; Cysteine and methionine metabolism; Valine, leucine and isoleucine degradation; Valine, leucine and isoleucine biosynthesis; Lysine biosynthesis; Lysine degradation; Penicillin and cephalosporin biosynthesis; Arginine and proline metabolism; Clavulanic acid biosynthesis; Carbapenem biosynthesis; Histidine metabolism; Tyrosine metabolism; Phenylalanine metabolism; Chlorocyclohexane and chlorobenzene degradation; Benzoate degradation; Fluorobenzoate degradation; Tryptophan metabolism; Phenylalanine, tyrosine and tryptophan biosynthesis; Novobiocin biosynthesis; Phenazine biosynthesis; beta-Alanine metabolism; Taurine and hypotaurine metabolism; Selenocompound metabolism; Cyanoamino acid metabolism; D-Amino acid metabolism; Glutathione metabolism; Starch and sucrose metabolism; Other glycan degradation; Other types of O-glycan biosynthesis; Mannose type O-glycan biosynthesis; Amino sugar and nucleotide sugar metabolism; Streptomycin biosynthesis; Acarbose and validamycin biosynthesis; O-Antigen nucleotide sugar biosynthesis; O-Antigen repeat unit biosynthesis; Exopolysaccharide biosynthesis; Peptidoglycan biosynthesis; Teichoic acid biosynthesis; Glycerolipid metabolism; Inositol phosphate metabolism; Glycerophospholipid metabolism; Ether lipid metabolism; alpha-Linolenic acid metabolism; Sphingolipid metabolism; Pyruvate metabolism; Dioxin degradation; Xylene degradation; Toluene degradation; Chloroalkane and chloroalkene degradation; Naphthalene degradation; Aminobenzoate degradation; Glyoxylate and dicarboxylate metabolism; Nitrotoluene degradation; Propanoate metabolism; Styrene degradation; Butanoate metabolism; C5-Branched dibasic acid metabolism; One carbon pool by folate; Methane metabolism; Carbon fixation by Calvin cycle; Other carbon fixation pathways; Thiamine metabolism; Riboflavin metabolism; Vitamin B6 metabolism; Nicotinate and nicotinamide metabolism; Pantothenate and CoA biosynthesis; Biotin metabolism; Lipoic acid metabolism; Folate biosynthesis; Porphyrin metabolism; Terpenoid backbone biosynthesis; Limonene degradation; Carotenoid biosynthesis; Pinene, camphor and geraniol degradation; Sesquiterpenoid and triterpenoid biosynthesis; Nitrogen metabolism; Sulfur metabolism; Caprolactam degradation; Degradation of flavonoids; Steroid degradation; Biosynthesis of various other secondary metabolites; Biosynthesis of various antibiotics; Biosynthesis of various plant secondary metabolites; Biosynthesis of unsaturated fatty acids; Biosynthesis of vancomycin group antibiotics; Biosynthesis of type II polyketide backbone; Biosynthesis of type II polyketide products; Biosynthesis of enediyne antibiotics
